N-Glycan biosynthesis in an organism or community that the file does not name
Subsystem of curated_model_2017_09_19_15:38:26 (gulermalaria/iPfal17_curation), a genome-scale metabolic model of an organism or community that the file does not name. It holds 6 reactions and 6 genes.
The model file names no subsystems; reactions are grouped by the subsystem or pathway that their identifiers have in BiGG, VMH, KEGG or MetaCyc, so a group may be only a fragment of its pathway.

- rotein-linke + 0.1 alpha-D-Glucosyl)3-(alpha-D-mannosyl)8-beta-D-mannosyl-diacetylchitobiosyldiphosphodolichol -> 0.1 Dolichol diphosphate + alpha-D-Glucosyl)3-(alpha-D-mannosyl)8-beta-D-mannosyl-diacetylchitobiosyl-L-asparagine + H in the cytoplasm. dolichyl-diphosphooligosaccharide-protein glycotransferase, encoded by PF11_0173 or PFI0960w.
- 0.1 Dolichol diphosphate + H2O -> 0.1 Dolichol_phosphate + H + Phosphate in the cytoplasm. Dolichyl-diphosphate phosphohydrolase (EC 3.6.1.43), encoded by MAL8P1_202.
- 0.1 Dolichol_phosphate + UDP N acetyl D glucosamine -> 0.1 N-Acetyl-D-glucosaminyldiphosphodolichol, human liver homolog + UMP in the cytoplasm. UDP-GlcNAc:dolichyl-phosphate N-acetylglucosaminephosphotransferase, encoded by PFC0935c.
- Dolichol_phosphate + GDP D mannose -> Dolichyl phosphate D-mannose + GDP in the cytoplasm. Dolichyl-phosphate beta-D-mannosyltransferase, encoded by PF11_0427.
- 0.1 Dolichyl phosphate D-mannose + 0.1 alpha-D-Mannosyl)4-beta-D-mannosyl-diacetylchitobiosyldiphosphodolichol -> 0.1 Dolichol_phosphate + H + 0.1 alpha-D-Mannosyl)5-beta-D-mannosyl-diacetylchitobiosyldiphosphodolichol in the cytoplasm. Dolichyl-phosphate-mannose-glycolipid alpha-mannosyltransferase (doldpglcnacglcnacman(manman)manmanman), encoded by MAL13P1_210.
- 0.1 Dolichyl phosphate D-mannose + 0.1 alpha-D-Mannosyl)5-beta-D-mannosyl-diacetylchitobiosyldiphosphodolichol -> 0.1 Dolichol_phosphate + H + 0.1 alpha-D-Mannosyl)6-beta-D-mannosyl-diacetylchitobiosyldiphosphodolichol in the cytoplasm. Dolichyl-phosphate-mannose-glycolipid alpha-mannosyltransferase (doldpglcnacglcnacman(man(man)manman)manmanman), encoded by MAL13P1_210.